BPE_RA5 (Devlin-Moyer/macaw): Biosynthesis of type II polyketide products
Organism: an organism or community that the file does not name
4 reactions and 3 genes.

1. R09305, EC 4.-.-.-
   7,9,12-Octaketide intermediate 3 ⇌ H2O + Octaketide bicyclic intermediate  (system)
   Genes: BP3130

2. R09306, EC 1.1.1.-
   NADPH + H+ + Octaketide bicyclic intermediate ⇌ NADP+ + (S)-Chiral alcohol  (system)
   Genes: BP2038 or BP1917

3. R09307
   (S)-Chiral alcohol ⇌ (S)-Hemiketal  (system)
   Genes: BP2038 or BP1917

4. R09308, EC 4.2.1.-
   (S)-Hemiketal ⇌ H2O + (S)-DNPA  (system)
   Genes: BP2038 or BP1917